One subsystem of Path2Models BMID000000140481, a genome-scale metabolic model of Xanthobacter autotrophicus (strain ATCC BAA-1158 / Py2): 23 reactions and 7 genes.
The model assigns no subsystems; reactions are grouped by the KEGG pathway of their KEGG reaction, so a group may be only a fragment of its pathway. Arrows are two-way because the pipeline did not curate directions.

- H2O + lutein + NAD(+) ⇌ H(+) + NADH(2-) + alpha-cryptoxanthin + dioxygen in the intracellular. alpha-cryptoxanthin,NADH:oxygen 3-oxidoreductase (EC 1.14.13.129), encoded by Xaut_4535. KEGG R07851.
- H2O + 3'-hydroxyechinenone + NAD(+) ⇌ H(+) + NADH(2-) + echinenone + dioxygen in the intracellular. echinenone,NADH:oxygen 3'-oxidoreductase (EC 1.14.13.129), encoded by Xaut_4535. KEGG R07561.
- H2O + 3-hydroxyechinenone + NAD(+) ⇌ H(+) + NADH(2-) + echinenone + dioxygen in the intracellular. echinenone,NADH:oxygen 3-oxidoreductase (EC 1.14.13.129), encoded by Xaut_4535. KEGG R07562.
- H2O + adonirubin + NAD(+) ⇌ H(+) + NADH(2-) + canthaxanthin + dioxygen in the intracellular. canthaxanthin,NADH:oxygen 3-oxidoreductase (EC 1.14.13.129), encoded by Xaut_4535. KEGG R07568.
- H2O + astaxanthin + NAD(+) ⇌ H(+) + NADH(2-) + adonirubin + dioxygen in the intracellular. phoenicoxanthin,NADH:oxygen 3'-oxidoreductase (EC 1.14.13.129), encoded by Xaut_4535. KEGG R07572.
- H2O + adonixanthin + NAD(+) ⇌ H(+) + NADH(2-) + 3'-hydroxyechinenone + dioxygen in the intracellular. 3'-hydroxyechinenone,NADH:oxygen 3-oxidoreductase (EC 1.14.13.129), encoded by Xaut_4535. KEGG R07569.
- H2O + adonixanthin + NAD(+) ⇌ H(+) + NADH(2-) + dioxygen + 3-hydroxyechinenone in the intracellular. 3-hydroxyechinenone,NADH:oxygen 3'-oxidoreductase (EC 1.14.13.129), encoded by Xaut_4535. KEGG R07570.
- H2O + zeaxanthin + NAD(+) ⇌ H(+) + NADH(2-) + beta-cryptoxanthin + dioxygen in the intracellular. beta-cryptoxanthin,NADH:oxygen 3'-oxidoreductase (EC 1.14.13.129), encoded by Xaut_4535. KEGG R07559.
- beta-cryptoxanthin + H2O + NAD(+) ⇌ H(+) + NADH(2-) + dioxygen + all-trans-beta-carotene in the intracellular. beta-carotene,NADH:oxygen 3-oxidoreductase (EC 1.14.13.129), encoded by Xaut_4535. KEGG R07558.
- all-trans-beta-carotene ⇌ gamma-carotene in the intracellular. carotenoid beta-end group lyase (decyclizing) (EC 5.5.1.19), encoded by Xaut_3576. KEGG R03824.
- lycopene ⇌ gamma-carotene in the intracellular. carotenoid beta-end group lyase (decyclizing) (EC 5.5.1.19), encoded by Xaut_3576. KEGG R05341.
- H2O + NAD(+) + zeinoxanthin ⇌ H(+) + NADH(2-) + alpha-carotene + dioxygen in the intracellular. alpha-carotene,NADH:oxygen 3-oxidoreductase (EC 1.14.13.129), encoded by Xaut_4535. KEGG R07530.
- delta-carotene ⇌ alpha-carotene in the intracellular. carotenoid beta-end group lyase (decyclizing) (EC 5.5.1.-, 5.5.1.19), encoded by Xaut_3576. KEGG R06962.
- 2 H2O + lycopene + an oxidized electron acceptor ⇌ AH2 + dioxygen + neurosporene in the intracellular. Neurosporene, hydrogen-donor:oxygen oxidoreductase (EC 1.3.5.6, 1.3.99.26, 1.3.99.30, 1.3.99.31), encoded by Xaut_3577. KEGG R04800.
- 15-cis-phytoene + an oxidized electron acceptor ⇌ all-trans-phytofluene + AH2 in the intracellular. 15-cis-phytoene:acceptor oxidoreductase (EC 1.3.99.-, 1.3.99.28, 1.3.99.29, 1.3.99.30, 1.3.99.31), encoded by Xaut_3577. KEGG R09692.
- all-trans-zeta-carotene + AH2 ⇌ all-trans-phytofluene + an oxidized electron acceptor in the intracellular. 15-cis-phytoene:acceptor oxidoreductase (EC 1.3.5.5, 1.3.99.-, 1.3.99.28, 1.3.99.29, 1.3.99.30, 1.3.99.31), encoded by Xaut_3577. KEGG R04787.
- 2 H2O + an oxidized electron acceptor + neurosporene ⇌ all-trans-zeta-carotene + AH2 + dioxygen in the intracellular. zeta-Carotene, hydrogen-donor:oxygen oxidoreductase (EC 1.3.5.6, 1.3.99.26, 1.3.99.28, 1.3.99.30, 1.3.99.31), encoded by Xaut_3577. KEGG R04798.
- neurosporene ⇌ beta-zeacarotene in the intracellular. carotenoid beta-end group lyase (decyclizing) (EC 5.5.1.-, 5.5.1.19), encoded by Xaut_3576. KEGG R04801.
- beta-zeacarotene ⇌ 7,8-Dihydro-beta-carotene in the intracellular. carotenoid beta-end group lyase (decyclizing) (EC 5.5.1.19), encoded by Xaut_3576. KEGG R07856.
- 2 Geranylgeranyl diphosphate ⇌ diphosphate(3-) + (1R,2R,3R)-prephytoene diphosphate in the intracellular. Geranylgeranyl-diphosphate:geranylgeranyl-diphosphate geranylgeranyltransferase (EC 2.5.1.32, 2.5.1.99), encoded by Xaut_3578 or Xaut_4312. KEGG R02065.
- diphosphate(3-) + 15-cis-phytoene ⇌ (1R,2R,3R)-prephytoene diphosphate in the intracellular. prephytoene diphosphate:geranylgeranyl-diphosphate geranylgeranyltransferase (EC 2.5.1.32), encoded by Xaut_3578 or Xaut_4312. KEGG R04218.
- diphosphate(3-) + all-trans-phytoene ⇌ (1R,2R,3R)-prephytoene diphosphate in the intracellular. prephytoene diphosphate:geranylgeranyl-diphosphate geranylgeranyltransferase (EC 2.5.1.32, 2.5.1.99), encoded by Xaut_3578 or Xaut_4312 or MetaCyc_GHS6_3618_MONOMER or MetaCyc_GHS6_4366_MONOMER. KEGG R07270.
- 2 Farnesyl diphosphate ⇌ diphosphate(3-) + presqualene diphosphate in the intracellular. farnesyl-diphosphate:farnesyl-diphosphate farnesyltransferase (EC 2.5.1.-, 2.5.1.103, 2.5.1.21, 2.5.1.96), encoded by MetaCyc_GHS6_3618_MONOMER or MetaCyc_GHS6_4366_MONOMER. KEGG R00702.

Subsystem: Carotenoid biosynthesis